KBase model GCF_000012245.1: Glycerolipid metabolism
Organism: Pseudomonas syringae pv. syringae B728a
4 reactions and 14 genes.
The model file names no subsystems; reactions are grouped by the subsystem or pathway that their identifiers have in BiGG, VMH, KEGG or MetaCyc, so a group may be only a fragment of its pathway.

1. ATP:glycerol 3-phosphotransferase, EC 2.7.1.30
   ATP + Glycerol <-> ADP + H+ + Glycerol-3-phosphate  (cytosol)
   Genes: Psyr_3905
   KEGG R00847

2. Glycerol:NAD+ oxidoreductase, EC 1.1.1.-, 1.1.1.1, 1.1.1.21
   NAD + Glycerol <-> NADH + H+ + D-Glyceraldehyde  (cytosol)
   Genes: Psyr_1153 and Psyr_3987 and Psyr_2742 and Psyr_2600 and Psyr_2431 and Psyr_1992
   KEGG R01036

3. D-Glyceraldehyde:NAD+ oxidoreductase, EC 1.2.1.3
   H2O + NAD + D-Glyceraldehyde -> NADH + 2 H+ + Glycerate  (cytosol)
   Genes: Psyr_2407 and Psyr_0227 and Psyr_0629 and Psyr_3524 and Psyr_2579
   KEGG R01752

4. ATP:glycerone phosphotransferase, EC 2.7.1.29
   ATP + Glycerone <-> ADP + H+ + Glycerone-phosphate  (cytosol)
   Genes: Psyr_2565 or Psyr_2566
   KEGG R01011

Genes: Psyr_3905, Psyr_1153, Psyr_3987, Psyr_2742, Psyr_2600, Psyr_2431, Psyr_1992, Psyr_2565, Psyr_2566, Psyr_2407, Psyr_0227, Psyr_0629, Psyr_3524, Psyr_2579